1262948.0 (lanl/friendlyNets): Exchange and demand reactions
Organism: Roseburia sp. CAG:471
72 reactions.

Boundary reactions, extracellular space, both ways: Pb; Salicin; L-Proline; Na+; Cd2+; Cbl; GLUM; D-Fructose; L-Glutamate; H+; Ca2+; Cu2+; Glycerol-3-phosphate; D-Mannitol; Cys-Gly; NH3; Maltose; K+; Phosphate; Sucrose; Dulcose; Spermidine; Carnitine; N-Acetyl-D-glucosamine; Gly-Cys; Ursin; Putrescine; XAN; Riboflavin; Sorbitol; D-Mannose; Fe2+; Sulfate; BET; Co2+; Hg2+; D-Glucose; TRHL; Mg; H2S2O3; BIOT; L-Ascorbate; Vitamin B12; Choline; Uracil; Calomide; Ala-Ala; H2O; fe3; O2; CO2.
Boundary reactions, cytosol, leaves the system: Biomass; glycogen(n-1); S-Adenosyl-4-methylthio-2-oxobutanoate.
Boundary reactions, extracellular space, enters the system: L-Lysine; NADP; Thiamin; Mn2+; Folate; Nicotinamide ribonucleotide; GSH; meso-2,6-Diaminopimelate; Zn2+; Ala-Leu; Ala-His; 8-Amino-7-oxononanoate; Heme; Dephospho-CoA; Cl-; S-Adenosyl-L-methionine; 1,2-Diacyl-sn-glycerol dioctadecanoyl.
Boundary reactions, extracellular space, leaves the system: 7-8-Diaminononanoate.